SRR9220670.asm1 (Gibbons-Lab/2021_microbiome_course_data): Tyrosine, Tryptophan, and Phenylalanine Metabolism
Organism: an organism or community that the file does not name
19 reactions and 19 genes.
The model file names no subsystems; reactions are grouped by the subsystem or pathway that their identifiers have in BiGG, VMH, KEGG or MetaCyc, so a group may be only a fragment of its pathway.

1. Amidase (AMID2), EC 3.5.1.11, 3.5.1.4
   H2O + 2 Phenylacetamide -> Ammonium + Phenylacetic acid  (cytosol)
   Genes: k141_66_15

2. 3-deoxy-D-arabino-heptulosonate 7-phosphate synthetase (DDPA), EC 2.5.1.54
   D-Erythrose 4-phosphate + H2O + Phosphoenolpyruvate -> 2-Dehydro-3-deoxy-D-arabino-heptonate 7-phosphate + Phosphate  (cytosol)
   Genes: k141_43_22 or k141_5_20

3. 3-dehydroquinate synthase (DHQS), EC 4.2.3.4
   2-Dehydro-3-deoxy-D-arabino-heptonate 7-phosphate -> 3-Dehydroquinate + Phosphate  (cytosol)
   Genes: k141_5_22

4. 3-dehydroquinate dehydratase, irreversible (DHQTi), EC 4.2.1.10
   3-Dehydroquinate -> 3-Dehydroshikimate + H2O  (cytosol)
   Genes: k141_41_13 or k141_5_22 or k141_5_27

5. Shikimate dehydrogenase (SHK3Dr), EC 1.1.1.25, 1.1.1.282
   3-Dehydroshikimate + H+ + NADPH <-> NADP+ + Shikimate  (cytosol)
   Genes: k141_5_22 or k141_5_26

6. Shikimate kinase (SHKK), EC 2.7.1.71
   ATP + Shikimate -> ADP + H+ + Shikimate 5-phosphate  (cytosol)
   Genes: k141_47_13 or k141_5_22 or k141_5_26

7. 3-phosphoshikimate 1-carboxyvinyltransferase (PSCVT), EC 2.5.1.19
   Phosphoenolpyruvate + Shikimate 5-phosphate <-> 5-O-(1-Carboxyvinyl)-3-phosphoshikimate + Phosphate  (cytosol)
   Genes: k141_5_21 or k141_5_22 or k141_5_23

8. Chorismate synthase (CHORS), EC 4.2.3.5
   5-O-(1-Carboxyvinyl)-3-phosphoshikimate -> Chorismate + Phosphate  (cytosol)
   Genes: k141_5_24

9. Chorismate mutase (CHORM), EC 5.4.99.5
   Chorismate -> Prephenate  (cytosol)
   Genes: k141_5_20 or k141_5_25

10. Prephenate dehydrogenase (PPND), EC 1.3.1.12
   NAD+ + Prephenate -> 3-(4-Hydroxyphenyl)pyruvate + CO2 + NADH  (cytosol)
   Genes: k141_5_21

11. Tyrosine transaminase (TYRTA), EC 2.6.1.1, 2.6.1.5, 2.6.1.57, 2.6.1.9
   2-Oxoglutarate + L-Tyrosine <-> 3-(4-Hydroxyphenyl)pyruvate + L-Glutamate  (cytosol)
   Genes: k141_10_8 or k141_25_3 or k141_27_43 or k141_50_6 or k141_50_8 or k141_52_10 or k141_74_48

12. Tyrosine transaminase  irreversible (TYRTAi), EC 2.6.1.1, 2.6.1.5, 2.6.1.57, 2.6.1.9
   3-(4-Hydroxyphenyl)pyruvate + L-Glutamate -> 2-Oxoglutarate + L-Tyrosine  (cytosol)
   Genes: k141_10_8

13. Phenylalanine transaminase (PHETA1), EC 2.6.1.1, 2.6.1.5, 2.6.1.57, 2.6.1.9
   2-Oxoglutarate + L-Phenylalanine <-> L-Glutamate + Phenylpyruvate  (cytosol)
   Genes: k141_10_8 or k141_25_3 or k141_27_43 or k141_50_6 or k141_50_8 or k141_52_10 or k141_74_48

14. Prephenate dehydrogenase  NADP (PPND2), EC 1.3.1.13
   NADP+ + Prephenate -> 3-(4-Hydroxyphenyl)pyruvate + CO2 + NADPH  (cytosol)
   Genes: k141_5_21

15. Prephenate dehydratase (PPNDH), EC 4.2.1.51, 4.2.1.91
   H+ + Prephenate -> CO2 + H2O + Phenylpyruvate  (cytosol)
   Genes: k141_5_25

16. Anthranilate phosphoribosyltransferase (ANPRT), EC 2.4.2.18
   Anthranilate + 5-Phospho-alpha-D-ribose 1-diphosphate -> Diphosphate + N-(5-Phospho-D-ribosyl)anthranilate  (cytosol)

17. Phosphoribosylanthranilate isomerase (irreversible) (PRAIi), EC 5.3.1.24
   N-(5-Phospho-D-ribosyl)anthranilate -> 1-(2-Carboxyphenylamino)-1-deoxy-D-ribulose 5-phosphate  (cytosol)

18. Indole-3-glycerol-phosphate synthase (IGPS), EC 4.1.1.48
   1-(2-Carboxyphenylamino)-1-deoxy-D-ribulose 5-phosphate + H+ -> C'-(3-Indolyl)-glycerol 3-phosphate + CO2 + H2O  (cytosol)

19. Tryptophan synthase (indoleglycerol phosphate) (TRPS1), EC 4.2.1.20
   C'-(3-Indolyl)-glycerol 3-phosphate + L-Serine -> Glyceraldehyde 3-phosphate + H2O + L-Tryptophan  (cytosol)